Biosynthesis of unsaturated fatty acids in Saccharomyces cerevisiae S288C
Subsystem of The Consensus Genome-Scale Metabolic Model of Yeast (hongzhonglu/digital_cell_course), a genome-scale metabolic model of Saccharomyces cerevisiae S288C. It holds 19 reactions and 6 genes.

1. enoyl-ACP reductase (butanoyl-ACP), EC 1.3.1.104
   H+ + NADPH + trans-but-2-enoyl-ACP -> NADP(+) + butanoyl-ACP  (mitochondrion)
   Genes: ETR1 [YBR026C]
   Evidence: PMID 11509667

2. enoyl-ACP reductase (hexanoyl-ACP), EC 1.3.1.104
   H+ + NADPH + trans-hex-2-enoyl-ACP -> NADP(+) + hexanoyl-ACP  (mitochondrion)
   Genes: ETR1 [YBR026C]
   Evidence: PMID 11509667

3. enoyl-ACP reductase (octanoyl-ACP), EC 1.3.1.104
   H+ + NADPH + trans-oct-2-enoyl-ACP -> NADP(+) + octanoyl-ACP  (mitochondrion)
   Genes: ETR1 [YBR026C]
   Evidence: PMID 11509667

4. elongase I (3-oxotetradecanoyl-CoA), EC 2.3.1.199
   lauroyl-CoA + malonyl-CoA + H+ -> CO2 + CoA + 3-oxotetradecanoyl-CoA  (endoplasmic reticulum membrane)
   Genes: ELO1 [YJL196C]
   Evidence: PMID 22345606

5. trans-2-enoyl-CoA reductase (n-C14:0CoA), EC 1.3.1.93
   H+ + NADPH + trans-tetradec-2-enoyl-CoA -> myristoyl-CoA + NADP(+)  (endoplasmic reticulum membrane)
   Genes: TSC13 [YDL015C]
   Evidence: PMID 22345606

6. elongase I (3-oxopalmitoyl-CoA), EC 2.3.1.199
   malonyl-CoA + H+ + myristoyl-CoA -> CO2 + CoA + 3-oxopalmitoyl-CoA  (endoplasmic reticulum membrane)
   Genes: ELO1 [YJL196C]
   Evidence: PMID 22345606

7. trans-2-enoyl-CoA reductase (n-C16:0CoA), EC 1.3.1.93
   H+ + NADPH + trans-hexadec-2-enoyl-CoA -> palmitoyl-CoA + NADP(+)  (endoplasmic reticulum membrane)
   Genes: TSC13 [YDL015C]
   Evidence: PMID 22345606

8. palmitoyl-CoA desaturase (n-C16:0CoA -> n-C16:1CoA), ER membrane, EC 1.14.19.1
   H+ + palmitoyl-CoA + oxygen + NADH -> 2 H2O + palmitoleoyl-CoA(4-) + NAD  (endoplasmic reticulum membrane)
   Genes: OLE1 [YGL055W]
   Evidence: PMID 22345606

9. trans-2-enoyl-CoA reductase (n-C18:0CoA), EC 1.3.1.93
   H+ + NADPH + trans-octadec-2-enoyl-CoA -> stearoyl-CoA + NADP(+)  (endoplasmic reticulum membrane)
   Genes: TSC13 [YDL015C]
   Evidence: PMID 22345606

10. elongase II or III (3-oxoicosanoyl-CoA), EC 2.3.1.199
   malonyl-CoA + H+ + stearoyl-CoA -> CO2 + CoA + 3-oxoicosanoyl-CoA  (endoplasmic reticulum membrane)
   Genes: ELO2 [YCR034W] or ELO3 [YLR372W]
   Evidence: PMID 22345606

11. stearoyl-CoA desaturase (n-C18:0CoA -> n-C18:1CoA), ER membrane, EC 1.14.19.1
   H+ + stearoyl-CoA + oxygen + NADH -> 2 H2O + NAD + oleoyl-CoA  (endoplasmic reticulum membrane)
   Genes: OLE1 [YGL055W]
   Evidence: PMID 22345606

12. trans-2-enoyl-CoA reductase (n-C20:0CoA), EC 1.3.1.93
   H+ + NADPH + trans-icos-2-enoyl-CoA -> icosanoyl-CoA + NADP(+)  (endoplasmic reticulum membrane)
   Genes: TSC13 [YDL015C]
   Evidence: PMID 22345606

13. elongase II or III (3-oxodocosanoyl-CoA), EC 2.3.1.199
   malonyl-CoA + H+ + icosanoyl-CoA -> CO2 + CoA + 3-oxodocosanoyl-CoA  (endoplasmic reticulum membrane)
   Genes: ELO2 [YCR034W] or ELO3 [YLR372W]
   Evidence: PMID 22345606

14. trans-2-enoyl-CoA reductase (n-C22:0CoA), EC 1.3.1.93
   H+ + NADPH + trans-docos-2-enoyl-CoA -> docosanoyl-CoA + NADP(+)  (endoplasmic reticulum membrane)
   Genes: TSC13 [YDL015C]
   Evidence: PMID 22345606

15. elongase II or III (3-oxotetracosanoyl-CoA), EC 2.3.1.199
   malonyl-CoA + H+ + docosanoyl-CoA -> CO2 + CoA + 3-oxotetracosanoyl-CoA  (endoplasmic reticulum membrane)
   Genes: ELO2 [YCR034W] or ELO3 [YLR372W]
   Evidence: PMID 22345606

16. trans-2-enoyl-CoA reductase (n-C24:0CoA), EC 1.3.1.93
   H+ + NADPH + trans-tetracos-2-enoyl-CoA -> tetracosanoyl-CoA + NADP(+)  (endoplasmic reticulum membrane)
   Genes: TSC13 [YDL015C]
   Evidence: PMID 22345606

17. elongase III (3-oxohexacosanoyl-CoA), EC 2.3.1.199
   malonyl-CoA + H+ + tetracosanoyl-CoA -> CO2 + CoA + 3-oxohexacosanoyl-CoA  (endoplasmic reticulum membrane)
   Genes: ELO3 [YLR372W]
   Evidence: PMID 22345606

18. trans-2-enoyl-CoA reductase (n-C26:0CoA), EC 1.3.1.93
   H+ + NADPH + trans-hexacos-2-enoyl-CoA -> NADP(+) + hexacosanoyl-CoA  (endoplasmic reticulum membrane)
   Genes: TSC13 [YDL015C]
   Evidence: PMID 22345606

19. palmitoyl-CoA hydrolase, EC 3.1.2.-, 3.1.2.2
   H2O + trans-2,cis-9-octadecadienoyl-CoA -> CoA + H+ + (9Z,12Z)-octadecadienoate  (cytoplasm)
   Note: metabolites observed in metabolomics data (PR #156)